One subsystem of AGORA2 Salmonella enterica subsp enterica serovar Montevideo str 531954, a genome-scale metabolic model of Salmonella enterica subsp enterica serovar Montevideo str 531954, version 2.01: 12 reactions and 12 genes.

- D-2,3-Diketo 4-deoxy-epi-inositol + H2O → 5-Deoxy glucuronic acid + H+ in the cytosol. D-2,3-Dikety 4-deoxy-epi-inisitol dehydratase (EC 3.7.1.22), encoded by SEEM954_RS37230. MetaNetX MNXR75503.
- H2O + 1-phosphatidyl-1D-myo-inositol 3,4-bisphosphate(5-) → 1-phosphatidyl-1D-myo-inositol 3-phosphate(3-) + phosphate in the cytosol. 1-Phosphatidyl-1D-Myo-Inositol-3, 4-Bisphosphate 4-Phosphohydrolase (EC 3.1.3.66), encoded by SEEM954_RS27775. Rhea 17196; KEGG R07299.
- H2O + 1-phosphatidyl-1D-myo-inositol 3,4-bisphosphate(5-) → 1-phosphatidyl-1D-myo-inositol 4-phosphate(3-) + phosphate in the cytosol. Phosphatidylinositol-3, 4, 5-Trisphosphate 3-Phosphatase (EC 3.1.3.67), encoded by WP_000106857.1.
- ATP + 1-phosphatidyl-1D-myo-inositol 4-phosphate(3-) ⇌ ADP + H+ + phosphatidylinositol 4,5-bisphosphate in the cytosol. ATP:1-phosphatidyl-1D-myo-inositol-4-phosphate 5-phosphotransferase, encoded by WP_000983571.1.
- H2O + 1-phosphatidyl-1D-myo-inositol 3,4,5-trisphosphate(7-) ⇌ phosphatidylinositol 4,5-bisphosphate + phosphate in the cytosol. Phosphatidylinositol-3,4,5-trisphosphate 3-phosphohydrolase, encoded by WP_000948788.1.
- H2O + 1D-myo-Inositol 1,3-bisphosphate → 1D-myo-inositol 1-phosphate(2-) + phosphate in the cytosol. Inositol-1, 3-Bisphosphate 3-Phosphatase (EC 3.1.3.64), encoded by WP_000106857.1. MetaNetX MNXR101563.
- H2O + 1D-myo-inositol 1-phosphate(2-) → myo-inositol + phosphate in the cytosol. Myo-Inositol 1-Phosphatase (EC 3.1.3.25), encoded by SEEM954_RS39660. Rhea 27673; KEGG R01185; MetaNetX MNXR101570.
- ATP + 1D-myo-inositol 1,4,5-trisphosphate(6-) → ADP + H+ + 1D-myo-inositol 1,3,4,5-tetrakisphosphate(8-) in the cytosol. Inositol-1, 4, 5-Trisphosphate 3-Kinase, encoded by SEEM954_RS31390 or WP_000561687.1. MetaNetX MNXR101564.
- H2O + 1D-myo-Inositol 3,4-bisphosphate → 1D-myo-inositol 3-phosphate(2-) + phosphate in the cytosol. Inositol-3, 4-Bisphosphate 4-Phosphatase (EC 3.1.3.66), encoded by SEEM954_RS27775. MetaNetX MNXR100776.
- H2O + 1D-myo-inositol 3-phosphate(2-) → myo-inositol + phosphate in the cytosol. Myo-Inositol 3-Phosphatase (EC 3.1.3.25), encoded by SEEM954_RS39660. Rhea 30742; KEGG R01187; MetaNetX MNXR101574.
- H2O + 1D-myo-inositol 4-phosphate(2-) → myo-inositol + phosphate in the cytosol. Myo-Inositol 4-Phosphatase (EC 3.1.3.25), encoded by SEEM954_RS39660. Rhea 30738; KEGG R01186; MetaNetX MNXR101579.
- H2O + myo-inositol hexakisphosphate(12-) ⇌ myo-inositol 1,3,4,5,6-pentakisphosphate(10-) + phosphate in the cytosol. myo-Inositol-hexakisphosphate 6-phosphohydrolase, encoded by SEEM954_RS28430 or SEEM954_RS38065 or SEEM954_RS42455 or WP_001132983.1.

Subsystem: Inositol phosphate metabolism